One subsystem of bin6_SPAdes_re-assembly_contigs.fa_assembly.RAST.mdl (vicru93/Community-scale-metabolic-modelling-in-AD), a genome-scale metabolic model of an organism or community that the file does not name: 6 reactions and 4 genes.
The model file names no subsystems; reactions are grouped by the subsystem or pathway that their identifiers have in BiGG, VMH, KEGG or MetaCyc, so a group may be only a fragment of its pathway.

1. ammonium-hydroxide:NADP+ oxidoreductase, EC 1.6.6.-, 1.7.1.15, 1.7.1.4
   3 NADH + 5 H+ + Nitrite => 2 H2O + 3 NAD + NH3  (cytosol)
   Genes: bin6_SPAdes_re-assembly_contigs.fa_assembly.RAST.CDS.2114_mRNA and bin6_SPAdes_re-assembly_contigs.fa_assembly.RAST.CDS.2114

2. ammonia:NAD+ oxidoreductase, EC 1.7.99.1, 1.7.1.10
   H2O + NAD + NH3 <=> NADH + 2 H+ + Hydroxylamine  (cytosol)
   Genes: bin6_SPAdes_re-assembly_contigs.fa_assembly.RAST.CDS.2294 and bin6_SPAdes_re-assembly_contigs.fa_assembly.RAST.CDS.2294_mRNA

3. Nitrite reductase (NAD(P)H), EC 1.7.1.4
   3 NADPH + 5 H+ + Nitrite => 2 H2O + 3 NADP + NH3  (cytosol)
   Genes: bin6_SPAdes_re-assembly_contigs.fa_assembly.RAST.CDS.2114_mRNA and bin6_SPAdes_re-assembly_contigs.fa_assembly.RAST.CDS.2114

4. carbamate hydro-lyase, EC 4.2.1.104, 3.5.1.110
   2 H+ + Carbamate => CO2 + NH3  (cytosol)

5. carbonate hydro-lyase (carbon-dioxide-forming), EC 4.2.1.1
   H2O + CO2 => H+ + H2CO3  (cytosol)

6. Allantoin amidohydrolase, EC 3.5.2.5
   H2O + Allantoin => Allantoate  (cytosol)

Genes: bin6_SPAdes_re-assembly_contigs.fa_assembly.RAST.CDS.2114_mRNA, bin6_SPAdes_re-assembly_contigs.fa_assembly.RAST.CDS.2114, bin6_SPAdes_re-assembly_contigs.fa_assembly.RAST.CDS.2294, bin6_SPAdes_re-assembly_contigs.fa_assembly.RAST.CDS.2294_mRNA

Subsystem: Nitrogen metabolism